# 2-Oxocarboxylic acid metabolism - Pseudomonas corrugata
KEGG pathway pcg01210
Organism: Pseudomonas corrugata (Prokaryotes > Bacteria > other Gammaproteobacteria > Pseudomonas)
Derived from the reference map by orthology, which does not show that the pathway is active here.
Only part of this genome's gene assignments is listed here.
Class: Pathway map

Valine/isoleucine biosynthesis, pyruvate => valine / 2-oxobutanoate => isoleucine (module M00019, complete in this genome):
1. Pyruvate => (S)-2-Acetolactate. (S)-2-Acetolactate + CO2 <=> 2 Pyruvate (R00226, EC 2.2.1.6). Catalysed by acetolactate synthase I/III small subunit: ilvH (AXG94_10805).
2. (S)-2-Acetolactate => 3-Hydroxy-3-methyl-2-oxobutanoic acid. Reaction R05071.
3. 3-Hydroxy-3-methyl-2-oxobutanoic acid => (R)-2,3-Dihydroxy-3-methylbutanoate. Reaction R04440.
4. (R)-2,3-Dihydroxy-3-methylbutanoate => 3-Methyl-2-oxobutanoic acid. (R)-2,3-Dihydroxy-3-methylbutanoate <=> 3-Methyl-2-oxobutanoic acid + H2O (R04441, EC 4.2.1.9). Catalysed by dihydroxy-acid dehydratase: AXG94_13770.
5. 3-Methyl-2-oxobutanoic acid <=> L-Valine. L-Valine + 2-Oxoglutarate <=> 3-Methyl-2-oxobutanoic acid + L-Glutamate (R01214, EC 2.6.1.42). Catalysed by branched-chain amino acid aminotransferase: AXG94_04505.
6. New starting compound: 2-Oxobutanoate => (S)-2-Aceto-2-hydroxybutanoate. Pyruvate + 2-Oxobutanoate <=> (S)-2-Aceto-2-hydroxybutanoate + CO2 (R08648, EC 2.2.1.6). Catalysed by acetolactate synthase I/III small subunit: ilvH.
7. (S)-2-Aceto-2-hydroxybutanoate => (R)-3-Hydroxy-3-methyl-2-oxopentanoate. Reaction R05069.
8. (R)-3-Hydroxy-3-methyl-2-oxopentanoate => (R)-2,3-Dihydroxy-3-methylpentanoate. Reaction R05068.
9. (R)-2,3-Dihydroxy-3-methylpentanoate => (S)-3-Methyl-2-oxopentanoic acid. (R)-2,3-Dihydroxy-3-methylpentanoate <=> (S)-3-Methyl-2-oxopentanoic acid + H2O (R05070, EC 4.2.1.9). Catalysed by dihydroxy-acid dehydratase: AXG94_13770.
10. (S)-3-Methyl-2-oxopentanoic acid <=> L-Isoleucine. L-Isoleucine + 2-Oxoglutarate <=> (S)-3-Methyl-2-oxopentanoic acid + L-Glutamate (R02199, EC 2.6.1.42). Catalysed by branched-chain amino acid aminotransferase: AXG94_04505.

Citrate cycle, first carbon oxidation, oxaloacetate => 2-oxoglutarate (module M00010, complete in this genome):
1. Oxaloacetate + Acetyl-CoA => Citrate. Citrate + CoA <=> Acetyl-CoA + H2O + Oxaloacetate (R00351, EC 2.3.3.1). Catalysed by citrate synthase: gltA (AXG94_07585).
2. Citrate => Isocitrate. Citrate <=> cis-Aconitate + H2O (R01325, EC 4.2.1.3). Catalysed by aconitate hydratase: AXG94_24650; aconitate hydratase 2 / 2-methylisocitrate dehydratase: AXG94_04140. Then: Isocitrate <=> cis-Aconitate + H2O (R01900, EC 4.2.1.3). Catalysed by aconitate hydratase: AXG94_24650; aconitate hydratase 2 / 2-methylisocitrate dehydratase: AXG94_04140. Alternatively: Citrate <=> Isocitrate (R01324, EC 4.2.1.3). Catalysed by aconitate hydratase: AXG94_24650; aconitate hydratase 2 / 2-methylisocitrate dehydratase: AXG94_04140.
3. Isocitrate => 2-Oxoglutarate. Reaction R01899 then R00268 or R00267 or R00709.

Ornithine biosynthesis, glutamate => ornithine (module M00028, complete in this genome):
1. L-Glutamate => N-Acetyl-L-glutamate. Acetyl-CoA + L-Glutamate <=> CoA + N-Acetyl-L-glutamate (R00259, EC 2.3.1.1). Catalysed by glutamate N-acetyltransferase / amino-acid N-acetyltransferase: argJ (AXG94_09270).
2. N-Acetyl-L-glutamate => N-Acetyl-L-glutamate 5-phosphate. Reaction R02649.
3. N-Acetyl-L-glutamate 5-phosphate => N-Acetyl-L-glutamate 5-semialdehyde. Reaction R03443.
4. N-Acetyl-L-glutamate 5-semialdehyde => N-Acetylornithine. N-Acetylornithine + 2-Oxoglutarate <=> N-Acetyl-L-glutamate 5-semialdehyde + L-Glutamate (R02283, EC 2.6.1.11). Catalysed by acetylornithine/N-succinyldiaminopimelate aminotransferase: AXG94_20190.
5. N-Acetylornithine => L-Ornithine. N-Acetylornithine + L-Glutamate <=> L-Ornithine + N-Acetyl-L-glutamate (R02282, EC 2.3.1.35). Catalysed by glutamate N-acetyltransferase / amino-acid N-acetyltransferase: argJ.

Further reactions:
- D-erythro-3-Methylmalate => 2-Oxobutanoate. 2-Oxobutanoate + CO2 + NADH + H+ <=> D-erythro-3-Methylmalate + NAD+ (R00994, EC 1.1.1.85). Catalysed by 3-isopropylmalate dehydrogenase: AXG94_06335.
- (2R,3S)-3-Isopropylmalate => (2S)-2-Isopropyl-3-oxosuccinate. (2R,3S)-3-Isopropylmalate + NAD+ <=> (2S)-2-Isopropyl-3-oxosuccinate + NADH + H+ (R04426, EC 1.1.1.85). Catalysed by 3-isopropylmalate dehydrogenase: AXG94_06335.
- L-Aspartate => 4-Phospho-L-aspartate. ATP + L-Aspartate <=> ADP + 4-Phospho-L-aspartate (R00480, EC 2.7.2.4). Catalysed by aspartate kinase: AXG94_08450.
- L-Aspartate 4-semialdehyde => L-2,4-Diaminobutanoate. L-Glutamate + L-Aspartate 4-semialdehyde <=> 2-Oxoglutarate + L-2,4-Diaminobutanoate (R06977, EC 2.6.1.76). Catalysed by diaminobutyrate-2-oxoglutarate transaminase: AXG94_01610, AXG94_03640, AXG94_26580.
- 2-Oxoglutarate <=> L-Glutamate. L-Alanine + 2-Oxoglutarate <=> Pyruvate + L-Glutamate (R00258, EC 2.6.1.2). Catalysed by alanine-synthesizing transaminase: AXG94_24100.
- Links 2-Oxoglutarate + L-Phenylalanine and L-Glutamate + Phenylpyruvate. L-Phenylalanine + 2-Oxoglutarate <=> Phenylpyruvate + L-Glutamate (R00694, EC 2.6.1.1). Catalysed by aspartate aminotransferase: AXG94_23195.
- Links 2-Oxoglutarate + L-Tyrosine and L-Glutamate + 3-(4-Hydroxyphenyl)pyruvate. L-Tyrosine + 2-Oxoglutarate <=> 3-(4-Hydroxyphenyl)pyruvate + L-Glutamate (R00734, EC 2.6.1.1). Catalysed by aspartate aminotransferase: AXG94_23195.
- 2-Oxoglutarate => Succinyl-CoA. 2-Oxoglutarate + CoA + NAD+ <=> Succinyl-CoA + CO2 + NADH + H+ (R08549, EC 1.2.1.105). Catalysed by dihydrolipoyl dehydrogenase: AXG94_04500, AXG94_07550.
- 2-Oxoadipate => Glutaryl-CoA. 2-Oxoadipate + CoA + NAD+ <=> Glutaryl-CoA + CO2 + NADH + H+ (R01933, EC 1.2.1.-). Catalysed by dihydrolipoyl dehydrogenase: AXG94_04500, AXG94_07550.
- Pyruvate => Acetyl-CoA. Pyruvate + CoA + NAD+ <=> Acetyl-CoA + CO2 + NADH + H+ (R00209, EC 1.2.1.104). Catalysed by pyruvate dehydrogenase E1 component: aceE (AXG94_17615); dihydrolipoyl dehydrogenase: AXG94_04500, AXG94_07550; pyruvate dehydrogenase E2 component (dihydrolipoyllysine-residue acetyltransferase): AXG94_01195, AXG94_17610.
- 3-Methyl-2-oxobutanoic acid => 2-Methylpropanoyl-CoA. 3-Methyl-2-oxobutanoic acid + CoA + NAD+ <=> 2-Methylpropanoyl-CoA + CO2 + NADH + H+ (R01210, EC 1.2.1.25). Catalysed by 2-oxoisovalerate dehydrogenase E1 component subunit alpha: AXG94_04485; dihydrolipoyl dehydrogenase: AXG94_04500, AXG94_07550; 2-oxoisovalerate dehydrogenase E2 component (dihydrolipoyl transacylase): AXG94_04495.
- 2-Oxobutanoate <=> (S)-2-Aminobutanoate. (S)-2-Aminobutanoate + 2-Oxoglutarate <=> 2-Oxobutanoate + L-Glutamate (R10991, EC 2.6.1.42). Catalysed by branched-chain amino acid aminotransferase: AXG94_04505.
- (S)-3-Methyl-2-oxopentanoic acid => (S)-2-Methylbutanoyl-CoA. (S)-3-Methyl-2-oxopentanoic acid + CoA + NAD+ <=> (S)-2-Methylbutanoyl-CoA + CO2 + NADH + H+ (R03171, EC 1.2.1.25). Catalysed by 2-oxoisovalerate dehydrogenase E1 component subunit alpha: AXG94_04485; dihydrolipoyl dehydrogenase: AXG94_04500, AXG94_07550; 2-oxoisovalerate dehydrogenase E2 component (dihydrolipoyl transacylase): AXG94_04495.
- Oxaloacetate <=> L-Aspartate. L-Aspartate + 2-Oxoglutarate <=> Oxaloacetate + L-Glutamate (R00355, EC 2.6.1.1). Catalysed by aspartate aminotransferase: AXG94_23195.
- (2R,3S)-3-Isopropylmalate => 4-Methyl-2-oxopentanoate. (2R,3S)-3-Isopropylmalate + NAD+ <=> 4-Methyl-2-oxopentanoate + CO2 + NADH + H+ (R10052, EC 1.1.1.85). Catalysed by 3-isopropylmalate dehydrogenase: AXG94_06335.
- 4-Methyl-2-oxopentanoate <=> L-Leucine. L-Leucine + 2-Oxoglutarate <=> 4-Methyl-2-oxopentanoate + L-Glutamate (R01090, EC 2.6.1.42). Catalysed by branched-chain amino acid aminotransferase: AXG94_04505.
- 4-Methyl-2-oxopentanoate => 3-Methylbutanoyl-CoA. 4-Methyl-2-oxopentanoate + CoA + NAD+ <=> 3-Methylbutanoyl-CoA + CO2 + NADH + H+ (R01651, EC 1.2.1.25). Catalysed by 2-oxoisovalerate dehydrogenase E1 component subunit alpha: AXG94_04485; dihydrolipoyl dehydrogenase: AXG94_04500, AXG94_07550; 2-oxoisovalerate dehydrogenase E2 component (dihydrolipoyl transacylase): AXG94_04495.
- Links 2-Oxo-5-methylthiopentanoic acid and Homomethionine. 2-Oxo-5-methylthiopentanoic acid + L-Amino acid <=> Homomethionine + 2-Oxo acid (R08622, EC 2.6.1.-). Catalysed by branched-chain amino acid aminotransferase: AXG94_04505.
- Links 2-Oxo-6-methylthiohexanoic acid and Dihomomethionine. 2-Oxo-6-methylthiohexanoic acid + L-Amino acid <=> Dihomomethionine + 2-Oxo acid (R08626, EC 2.6.1.-). Catalysed by branched-chain amino acid aminotransferase: AXG94_04505.

Modules complete in this genome:
- Valine/isoleucine biosynthesis, pyruvate => valine / 2-oxobutanoate => isoleucine (M00019)
- Ornithine biosynthesis, glutamate => ornithine (M00028)
- Citrate cycle, first carbon oxidation, oxaloacetate => 2-oxoglutarate (M00010)
- Citrate cycle, second carbon oxidation, 2-oxoglutarate => oxaloacetate (M00011)
- Leucine biosynthesis, 2-oxoisovalerate => 2-oxoisocaproate (M00432)
- Pyruvate oxidation, pyruvate => acetyl-CoA (M00307)
